C_beijerinckii_791 (DriesClose/Validation-PaRMMoSaHN): flavin biosynthesis III (fungi)
Organism: an organism or community that the file does not name
9 reactions and 5 genes.

1. GTP 7,8-8,9-dihydrolase (diphosphate-forming), EC 3.5.4.25
   3 H2O + GTP -> PPi + 3 H+ + Formate + 2,5-Diamino-6-(5'-phosphoribosylamino)-4-pyrimidineone  (cytosol)
   Genes: HFBJIN_06875

2. 2,5-Diamino-6-hydroxy-4-(5-phosphoribosylamino)-pyrimidine 2-aminohydrolase, EC 3.5.4.26
   H2O + H+ + 2,5-Diamino-6-(5'-phosphoribosylamino)-4-pyrimidineone -> NH3 + 5-Amino-6--5-phosphoribosylaminouracil  (cytosol)
   Genes: HFBJIN_06865

3. D-ribulose 5-phosphate formate-lyase (L-3,4-dihydroxybutan-2-one 4-phosphate-forming), EC 4.1.99.12
   D-Ribulose5-phosphate -> H+ + Formate + 3-4-dihydroxy-2-butanone4-phosphate  (cytosol)
   Genes: HFBJIN_06875

4. 5-amino-6-(D-ribitylamino)uracil butanedionetransferase, EC 2.5.1.78
   4--1-D-Ribitylamino-5-aminouracil + 3-4-dihydroxy-2-butanone4-phosphate <-> 2 H2O + Phosphate + H+ + 6-7-Dimethyl-8--1-D-ribityllumazine  (cytosol)
   Genes: HFBJIN_06880

5. 6,7-Dimethyl-8-(1-D-ribityl)lumazine:6,7-dimethyl-8-(1-D-ribityl)lumazine 2,3-butanediyltransferase, EC 2.5.1.9
   H+ + 2 6-7-Dimethyl-8--1-D-ribityllumazine -> Riboflavin + 4--1-D-Ribitylamino-5-aminouracil  (cytosol)
   Genes: HFBJIN_06870

6. ATP:riboflavin 5'-phosphotransferase, EC 2.7.1.26
   Riboflavin + ATP -> H+ + ADP + FMN  (cytosol)
   Genes: HFBJIN_06775

7. ATP:FMN adenylyltransferase, EC 2.7.7.2
   ATP + FMN <-> PPi + FAD  (cytosol)
   Genes: HFBJIN_06775

8. 2,5-diamino-6-ribitylamino-4(3H)-pyrimidinone 5'-phosphate deaminase, EC 3.5.4.26
   H2O + H+ + 2,5-diamino-6-ribitylamino-4(3H)-pyrimidinone 5'-phosphate -> NH3 + 5-Amino-6--5-phosphoribitylaminouracil  (cytosol)
   Genes: HFBJIN_06865

9. pyrimidine phosphatase, EC 3.1.3.104
   H2O + 5-Amino-6--5-phosphoribitylaminouracil -> Phosphate + 4--1-D-Ribitylamino-5-aminouracil  (cytosol)